A KEGG organism pathway
Organism: Chlamydia trachomatis L2b/Ams3 (Prokaryotes > Bacteria > Chlamydiota > Chlamydia)
Projected from a reference pathway through KEGG orthologs, so not all of it need apply to this organism.
Only part of this genome's gene assignments is listed here.

[Genes]
* L2BAMS3_00729: oligopeptide transporter ATP-binding component [K02031]
* L2BAMS3_00728: dipeptide transporter ATP-binding subunit [K02032]
* L2BAMS3_00501: microcin C ABC transporter permease YejB [K02033]
* L2BAMS3_00500: microcin C ABC transporter permease [K02034]
* L2BAMS3_00141: putative ABC transporter periplasmic-binding protein [K02035]
* L2BAMS3_00174: putative ABC transporter periplasmic-binding protein [K02035]
* L2BAMS3_00502: putative ABC transporter periplasmic-binding protein [K02035]
* L2BAMS3_00363: preprotein translocase subunit SecG [K03075]
* L2BAMS3_00536: preprotein translocase subunit SecY [K03076]
* L2BAMS3_00202: oligopeptide transporter ATP-binding component [K10823]
* L2BAMS3_00199: oligopeptide ABC transporter substrate-binding protein OppA [K15580]
* L2BAMS3_00200: oligopeptide transporter permease [K15581]
* L2BAMS3_00201: oligopeptide ABC transporter permease OppC [K15582]
* L2BAMS3_00203: dipeptide transporter ATP-binding subunit [K15583]
* L2BAMS3_00219: inner membrane transporter YjeM [K20265]

This pathway is Quorum sensing - Chlamydia trachomatis L2b/Ams3.
KEGG pathway ctlm02024
Class: Cellular Processes > Cellular community - prokaryotes
